# Cardiolipin Biosynthesis CL(18:1(8Z)/20:4(5Z,8Z,11Z,14Z)/20:4(5Z,8Z,11Z,14Z)/18:1(8Z)) (SMP0651721)

Organism: Rattus norvegicus
Category: Metabolite Pathway / Metabolic
Propagated by homology from S

## Summary
Cardiolipin (CL) is an important component of the inner mitochondrial membrane where it constitutes about 20% of the total lipid composition. It is essential for the optimal function of numerous enzymes that are involved in mitochondrial energy metabolism (Wikipedia). Cardiolipin biosynthesis occurs mainly in the mitochondria, but there also exists an alternative synthesis route for CDP-diacylglycerol that takes place in the endoplasmic reticulum. This second route may supplement this pathway. All membrane-localized enzymes are coloured dark green in the image. First, dihydroxyacetone phosphate (or glycerone phosphate) from glycolysis is used by the cytosolic enzyme glycerol-3-phosphate dehydrogenase [NAD(+)] to synthesize sn-glycerol 3-phosphate. Second, the mitochondrial outer membrane enzyme glycerol-3-phosphate acyltransferase esterifies an acyl-group to the sn-1 position of sn-glycerol 3-phosphate to form 1-acyl-sn-glycerol 3-phosphate (lysophosphatidic acid or LPA). Third, the enzyme 1-acyl-sn-glycerol-3-phosphate acyltransferase converts LPA into phosphatidic acid (PA or 1,2-diacyl-sn-glycerol 3-phosphate) by esterifying an acyl-group to the sn-2 position of the glycerol backbone. PA is then transferred to the inner mitochondrial membrane to continue cardiolipin synthesis. Fourth, magnesium-dependent phosphatidate cytidylyltransferase catalyzes the conversion of PA into CDP-diacylglycerol. Fifth, CDP-diacylglycerol--glycerol-3-phosphate 3-phosphatidyltransferase synthesizes phosphatidylglycerophosphate (PGP). Sixth, phosphatidylglycerophosphatase and protein-tyrosine phosphatase dephosphorylates PGP to form phosphatidylglycerol (PG). Last, cardiolipin synthase catalyzes the synthesis of cardiolipin by transferring a phosphatidyl group from a second CDP-diacylglycerol to PG. It requires a divalent metal cation cofactor.

## References
PMID 15057822, PMID 22673903, PMID 15489334, PMID 15632090